Amino sugar and nucleotide sugar metabolism in Lactiplantibacillus plantarum
Subsystem of Lactobacillus plantarum strain RI-113 (Tjmoutinho/Lactobacillus), a genome-scale metabolic model of Lactiplantibacillus plantarum. It holds 15 reactions and 17 genes.
The model file names no subsystems; reactions are grouped by the subsystem or pathway that their identifiers have in BiGG, VMH, KEGG or MetaCyc, so a group may be only a fragment of its pathway.

- ATP + L-Arabinose <=> ADP + H+ + beta-L-Arabinose 1-phosphate in the cytosol. ATP:L-arabinose 1-phosphotransferase (EC 2.7.1.46), encoded by 1590_._384_._peg_._2780.
- CDPparatose <=> CDPtyvelose in the cytosol. CDP-3,6-dideoxy-D-glucose 2-epimerase (EC 5.1.3.10), encoded by 1590_._384_._peg_._1564.
- H2O + N-Acetyl-D-glucosamine 6-phosphate <=> Acetate + D-Glucosamine phosphate in the cytosol. N-Acetyl-D-glucosamine-6-phosphate amidohydrolase (EC 3.5.1.25), encoded by 1590_._384_._peg_._2212.
- H2O + D-Glucosamine phosphate => NH3 + D-fructose-6-phosphate in the cytosol. D-glucosamine-6-phosphate aminohydrolase (ketol isomerizing) (EC 3.5.99.6), encoded by 1590_._384_._peg_._2494.
- D-Glucosamine1-phosphate <=> D-Glucosamine phosphate in the cytosol. D-Glucosamine 1-phosphate 1,6-phosphomutase (EC 5.4.2.10), encoded by 1590_._384_._peg_._1918.
- N-Acetyl-D-glucosamine 6-phosphate <=> N-Acetylmannosamine 6-phosphate in the cytosol. N-Acetyl-D-glucosamine 6-phosphate 2-epimerase (EC 5.1.3.9), encoded by 1590_._384_._peg_._2802.
- ATP + N-Acetyl-D-mannosamine <=> ADP + H+ + N-Acetylmannosamine 6-phosphate in the cytosol. ATP:N-acyl-D-mannosamine 6-phosphotransferase (EC 2.7.1.60), encoded by 1590_._384_._peg_._154 or 1590_._384_._peg_._2742.
- NADP + UDP-MurNAc <=> NADPH + H+ + UDP-N-acetylglucosamine enolpyruvate in the cytosol. UDP-N-acetylmuramate:NADP+ oxidoreductase (EC 1.1.1.158, 1.3.1.98), encoded by 1590_._384_._peg_._1924.
- UDP-N-acetylglucosamine + Phosphoenolpyruvate <=> Phosphate + UDP-N-acetylglucosamine enolpyruvate in the cytosol. Phosphoenolpyruvate:UDP-N-acetyl-D-glucosamine 1-carboxyvinyl-transferase (EC 2.5.1.7), encoded by 1590_._384_._peg_._2265 or 1590_._384_._peg_._584.
- Acetyl-CoA + D-Glucosamine1-phosphate => CoA + H+ + N-Acetyl-D-glucosamine1-phosphate in the cytosol. Acetyl-CoA:D-glucosamine-1-phosphate N-acetyltransferase (EC 2.3.1.157), encoded by 1590_._384_._peg_._2283 and 1590_._384_._peg_._2283.
- UTP + N-Acetyl-D-glucosamine1-phosphate <=> PPi + UDP-N-acetylglucosamine in the cytosol. UTP:N-acetyl-alpha-D-glucosamine-1-phosphate uridylyltransferase (EC 2.7.7.23), encoded by (1590_._384_._peg_._2283 and 1590_._384_._peg_._2283) or 1590_._384_._peg_._2669.
- H2O + UDP-N-acetylglucosamine => UDP + N-Acetyl-D-mannosamine in the cytosol. UDP-N-acetyl-D-glucosamine 2-epimerase (EC 3.2.1.183, 5.1.3.14), encoded by 1590_._384_._peg_._1564.
- UDP-N-acetylglucosamine <=> UDP-N-acetyl-D-galactosamine in the cytosol. UDP-N-acetyl-D-glucosamine 4-epimerase (EC 5.1.3.2, 5.1.3.7), encoded by 1590_._384_._peg_._2021 or 1590_._384_._peg_._2874 or 1590_._384_._peg_._809.
- UDP-N-acetylglucosamine <=> UDP-N-acetyl-D-mannosamine in the cytosol. UDP-N-acetyl-D-glucosamine 2-epimerase (EC 5.1.3.14), encoded by 1590_._384_._peg_._1564.
- ATP + D-Galacturonate <=> ADP + H+ + D-Galacturonate 1-phosphate in the cytosol. ATP:D-galacturonate 1-phosphotransferase (EC 2.7.1.44), encoded by 1590_._384_._peg_._1293.